Lactobacillus plantarum strain 19.1 (Tjmoutinho/Lactobacillus): Ubiquinone and other terpenoid-quinone biosynthesis
Organism: Lactiplantibacillus plantarum
7 reactions and 8 genes.
The model file names no subsystems; reactions are grouped by the subsystem or pathway that their identifiers have in BiGG, VMH, KEGG or MetaCyc, so a group may be only a fragment of its pathway.

reaction | equation | compartment | EC | gene rule | PMID
rxn00527_c: L-Tyrosine:2-oxoglutarate aminotransferase | 2-Oxoglutarate + L-Tyrosine <-> L-Glutamate + p-hydroxyphenylpyruvate | cytosol | 2.6.1.1, 2.6.1.5, 2.6.1.57 | (1590_._201_._peg_._1296 or 1590_._201_._peg_._1297 or 1590_._201_._peg_._143 or 1590_._201_._peg_._2168 or 1590_._201_._peg_._2769 or 1590_._201_._peg_._2771 or 1590_._201_._peg_._3068) or 1590_._201_._peg_._1189 | -
rxn03397_c | S-Adenosyl-L-methionine + 2-Octaprenyl-6-methoxy-1,4-benzoquinone -> S-Adenosyl-homocysteine + H+ + 2-Octaprenyl-3-methyl-6-methoxy-1,4-benzoquinone | cytosol | 2.1.1.201 | - | -
rxn04139_c: 2-Octaprenyl-3-methyl-6-methoxy-1,4-benzoquinone ,NADPH2:oxygen oxidoreductase | NADPH + O2 + H+ + 2-Octaprenyl-3-methyl-6-methoxy-1,4-benzoquinone -> H2O + NADP + 2-Octaprenyl-3-methyl-5-hydroxy-6-methoxy-1,4-benzoquinone | cytosol | 1.14.13.- | - | -
rxn11946_c: 3-demethylubiquinone-9 3-o-methyltransferase | S-Adenosyl-L-methionine + 2-Octaprenyl-3-methyl-5-hydroxy-6-methoxy-1,4-benzoquinone -> S-Adenosyl-homocysteine + H+ + Ubiquinone-8 | cytosol | 2.1.1.64 | - | -
rxn03893_c: all-trans-octaprenyl-diphosphate:4-hydroxybenzoate 3-octaprenyltransferase | 4-Hydroxybenzoate + Farnesylfarnesylgeraniol -> PPi + H+ + 3-Octaprenyl-4-hydroxybenzoate | cytosol | 2.5.1.-, 2.5.1.39 | - | -
rxn03393_c: 3-octaprenyl-4-hydroxybenzoate carboxy-lyase | H+ + 3-Octaprenyl-4-hydroxybenzoate -> CO2 + 2-Octaprenylphenol | cytosol | 4.1.1.- | - | -
rxn03395_c: S-adenosyl-L-methionine:3-(all-trans-octaprenyl)benzene-1,2-diol 2-O-methyltransferase | S-Adenosyl-L-methionine + 2-Octaprenyl-6-hydroxyphenol -> S-Adenosyl-homocysteine + H+ + 2-Octaprenyl-6-methoxyphenol | cytosol | 2.1.1.222 | - | -

Genes: 1590_._201_._peg_._1296, 1590_._201_._peg_._1297, 1590_._201_._peg_._143, 1590_._201_._peg_._2168, 1590_._201_._peg_._2769, 1590_._201_._peg_._2771, 1590_._201_._peg_._3068, 1590_._201_._peg_._1189